Pterin biosynthesis in Polaromonas sp. JS666
Subsystem of Polaromonas sp. JS666 SEED model (ModelSEED/ProjectNotebooks), a genome-scale metabolic model of Polaromonas sp. JS666. It holds 6 reactions and 5 genes.

- H2O + GTP → Formamidopyrimidine nucleoside triphosphate in the cytosol. GTP 7,8-8,9-dihydrolase (EC 3.5.4.16), encoded by peg.3065.
- H2O + Formamidopyrimidine nucleoside triphosphate ⇌ Formate + H+ + 2,5-Diaminopyrimidine nucleoside triphosphate in the cytosol. Formamidopyrimidine nucleoside triphosphate 7,8-8,9-dihydrolase (EC 3.5.4.16), encoded by peg.3065.
- 2,5-Diaminopyrimidine nucleoside triphosphate ⇌ 2,5-Diamino-6-(5'-triphosphoryl-3',4'-trihydroxy-2'-oxopentyl)- amino-4-oxopyrimidine in the cytosol. GTP 7,8-8,9-dihydrolase (EC 3.5.4.16), encoded by peg.3065.
- 2,5-Diamino-6-(5'-triphosphoryl-3',4'-trihydroxy-2'-oxopentyl)- amino-4-oxopyrimidine → H2O + 7,8-Dihydroneopterin 3'-triphosphate in the cytosol. 2-Amino-4-hydroxy-6-(erythro-1,2,3-trihydroxypropyl) (EC 3.5.4.16), encoded by peg.3065.
- O2 + L-Phenylalanine + Tetrahydrobiopterin → L-Tyrosine + 4a-Hydroxytetrahydrobiopterin in the cytosol. L-phenylalanine,tetrahydrobiopterin:oxygen (EC 1.14.16.1), encoded by (peg.3465) or (peg.4287).
- 4a-Hydroxytetrahydrobiopterin ⇌ H2O + Dihydrobiopterin in the cytosol. 4a-hydroxytetrahydrobiopterin hydro-lyase (EC 4.2.1.96), encoded by (peg.2382) or (peg.3464).